Path2Models BMID000000140752: Porphyrin and chlorophyll metabolism
Organism: Streptococcus infantarius (strain CJ18)
5 reactions and 3 genes.
The model assigns no subsystems; reactions are grouped by the KEGG pathway of their KEGG reaction, so a group may be only a fragment of its pathway. Arrows are two-way because the pipeline did not curate directions.

1. Uroporphyrinogen-III carboxy-lyase, EC 4.1.1.37
   4 H(+) + uroporphyrinogen III(8-) ⇌ 4 CO(2) + coproporphyrinogen III(4-)  (intracellular)
   Genes: Sinf_1106
   KEGG R03197

2. coproporphyrinogen-III:S-adenosyl-L-methionine oxidoreductase(decarboxylating), EC 1.3.99.22
   2 CO(2) + 2 5'-deoxyadenosine + protoporphyrinogen(2-) + 2 L-methionine zwitterion ⇌ 2 S-adenosyl-L-methionine + coproporphyrinogen III(4-)  (intracellular)
   Genes: Sinf_1260
   KEGG R06895

3. Coproporphyrinogen:oxygen oxidoreductase(decarboxylating), EC 1.3.3.3
   2 H(+) + dioxygen + coproporphyrinogen III(4-) ⇌ 2 CO(2) + 2 H2O + protoporphyrinogen(2-)  (intracellular)
   Genes: Sinf_1260
   KEGG R03220

4. Uroporphyrinogen I carboxy-lyase, EC 4.1.1.37
   4 H(+) + uroporphyrinogen I ⇌ 4 CO(2) + coproporphyrinogen I  (intracellular)
   Genes: Sinf_1106
   KEGG R04972

5. L-glutamate:tRNA(Glu) ligase (AMP-forming), EC 6.1.1.17, 6.1.1.24
   ATP + L-glutamate + tRNA(Glu) ⇌ diphosphate(3-) + AMP + L-glutamyl-tRNA(Glu)  (intracellular)
   Genes: Sinf_1827
   KEGG R05578

Genes: Sinf_1260, Sinf_1106, Sinf_1827